lipid remodeling, cold stress in Arabidopsis thaliana
Subsystem of Model Exported from COBRA Toolbox (emilpaulitz/PCM), a genome-scale metabolic model of Arabidopsis thaliana. It holds 102 reactions and 1 gene.

1. galactolipid galactosyltransferase (SFR_h1), EC 2.4.1.184
   [GL0501] MGDG(16:0/16:0) + [GL0501] MGDG(18:2(9Z,12Z)_18:3(9Z,12Z,15Z)) -> [GL0201] DG(16:0/16:0) + [GL0501] DGDG(18:2(9Z,12Z)_18:3(9Z,12Z,15Z))  (chloroplastMembrane)
   Genes: LOC104415260

2. phytyl ester synthase (PES_pg1), EC 2.3.1.-
   [FA0706] 16:0-acp [Hexadecanoyl-[acyl-carrier-protein]] [chloroplast] + [GL0201] DG(16:0/16:0) [chloroplastMembrane] -> holo-[acyl-carrier-protein] [chloroplast] + [GL0301] TG(16:0/16:0/16:0) [plastoglobuli]

3. phytyl ester synthase (PES_pg77), EC 2.3.1.-
   [FA0706] 18:0-acp [Stearoyl-(acyl-carrier-protein)] [chloroplast] + [GL0201] DG(16:0/16:0) [chloroplastMembrane] -> holo-[acyl-carrier-protein] [chloroplast] + [GL0301] TG(16:0/16:0/18:0) [plastoglobuli]

4. galactolipid galactosyltransferase (SFR_h10), EC 2.4.1.184
   [GL0501] MGDG(16:1(7Z)/16:1(7Z)) + [GL0501] MGDG(18:3(9Z,12Z,15Z)/18:3(9Z,12Z,15Z)) -> [GL0201] DG(16:1(7Z)/16:1(7Z)) + [GL0501] DGDG(18:3(9Z,12Z,15Z)/18:3(9Z,12Z,15Z))  (chloroplastMembrane)
   Genes: LOC104415260

5. galactolipid galactosyltransferase (SFR_h11), EC 2.4.1.184
   [GL0501] MGDG(16:1(7Z)/16:1(7Z)) + [GL0501] MGDG(18:3(9Z,12Z,15Z)/16:2(7Z,10Z)), prokaryotic -> [GL0201] DG(16:1(7Z)/16:1(7Z)) + [GL0501] DGDG(18:3(9Z,12Z,15Z)/16:2(7Z,10Z)), prokaryotic  (chloroplastMembrane)
   Genes: LOC104415260

6. galactolipid galactosyltransferase (SFR_h12), EC 2.4.1.184
   [GL0501] MGDG(16:1(7Z)/16:1(7Z)) + [GL0501] MGDG(18:3(9Z,12Z,15Z)/16:3(7Z,10Z,13Z)), prokaryotic -> [GL0201] DG(16:1(7Z)/16:1(7Z)) + [GL0501] DGDG(18:3(9Z,12Z,15Z)/16:3(7Z,10Z,13Z)), prokaryotic  (chloroplastMembrane)
   Genes: LOC104415260

7. galactolipid galactosyltransferase (SFR_h13), EC 2.4.1.184
   [GL0501] MGDG(16:1(7Z)/16:1(7Z)) + [GL0501] MGDG(18:2(9Z,12Z)_18:3(9Z,12Z,15Z)) -> [GL0201] DG(18:2(9Z,12Z)_18:3(9Z,12Z,15Z)) + [GL0501] DGDG(16:1(7Z)/16:1(7Z))  (chloroplastMembrane)
   Genes: LOC104415260

8. phytyl ester synthase (PES_pg94), EC 2.3.1.-
   [FA0706] 18:0-acp [Stearoyl-(acyl-carrier-protein)] [chloroplast] + [GL0201] DG(18:2(9Z,12Z)_18:3(9Z,12Z,15Z)) [chloroplastMembrane] -> holo-[acyl-carrier-protein] [chloroplast] + [GL0301] TG(18:2(9Z,12Z)/18:3(9Z,12Z,15Z)/18:0) [plastoglobuli]

9. galactolipid galactosyltransferase (SFR_h14), EC 2.4.1.184
   [GL0501] MGDG(16:1(7Z)/16:1(7Z)) + [GL0501] MGDG(18:3(9Z,12Z,15Z)/18:3(9Z,12Z,15Z)) -> [GL0201] DG(18:3(9Z,12Z,15Z)/18:3(9Z,12Z,15Z)) + [GL0501] DGDG(16:1(7Z)/16:1(7Z))  (chloroplastMembrane)
   Genes: LOC104415260

10. galactolipid galactosyltransferase (SFR_h15), EC 2.4.1.184
   [GL0501] MGDG(16:1(7Z)/16:2(7Z,10Z)) + [GL0501] MGDG(18:2(9Z,12Z)_18:3(9Z,12Z,15Z)) -> [GL0201] DG(16:1(7Z)_16:2(7Z,10Z)) + [GL0501] DGDG(18:2(9Z,12Z)_18:3(9Z,12Z,15Z))  (chloroplastMembrane)
   Genes: LOC104415260

11. galactolipid galactosyltransferase (SFR_h16), EC 2.4.1.184
   [GL0501] MGDG(16:1(7Z)/16:2(7Z,10Z)) + [GL0501] MGDG(18:3(9Z,12Z,15Z)/18:3(9Z,12Z,15Z)) -> [GL0201] DG(16:1(7Z)_16:2(7Z,10Z)) + [GL0501] DGDG(18:3(9Z,12Z,15Z)/18:3(9Z,12Z,15Z))  (chloroplastMembrane)
   Genes: LOC104415260

12. galactolipid galactosyltransferase (SFR_h17), EC 2.4.1.184
   [GL0501] MGDG(16:1(7Z)/16:2(7Z,10Z)) + [GL0501] MGDG(18:3(9Z,12Z,15Z)/16:2(7Z,10Z)), prokaryotic -> [GL0201] DG(16:1(7Z)_16:2(7Z,10Z)) + [GL0501] DGDG(18:3(9Z,12Z,15Z)/16:2(7Z,10Z)), prokaryotic  (chloroplastMembrane)
   Genes: LOC104415260

13. galactolipid galactosyltransferase (SFR_h18), EC 2.4.1.184
   [GL0501] MGDG(16:1(7Z)/16:2(7Z,10Z)) + [GL0501] MGDG(18:3(9Z,12Z,15Z)/16:3(7Z,10Z,13Z)), prokaryotic -> [GL0201] DG(16:1(7Z)_16:2(7Z,10Z)) + [GL0501] DGDG(18:3(9Z,12Z,15Z)/16:3(7Z,10Z,13Z)), prokaryotic  (chloroplastMembrane)
   Genes: LOC104415260

14. galactolipid galactosyltransferase (SFR_h19), EC 2.4.1.184
   [GL0501] MGDG(16:1(7Z)/16:2(7Z,10Z)) + [GL0501] MGDG(18:2(9Z,12Z)_18:3(9Z,12Z,15Z)) -> [GL0201] DG(18:2(9Z,12Z)_18:3(9Z,12Z,15Z)) + [GL0501] DGDG(16:1(7Z)_16:2(7Z,10Z))  (chloroplastMembrane)
   Genes: LOC104415260

15. galactolipid galactosyltransferase (SFR_h2), EC 2.4.1.184
   [GL0501] MGDG(16:0/16:0) + [GL0501] MGDG(18:3(9Z,12Z,15Z)/18:3(9Z,12Z,15Z)) -> [GL0201] DG(16:0/16:0) + [GL0501] DGDG(18:3(9Z,12Z,15Z)/18:3(9Z,12Z,15Z))  (chloroplastMembrane)
   Genes: LOC104415260

16. galactolipid galactosyltransferase (SFR_h20), EC 2.4.1.184
   [GL0501] MGDG(16:1(7Z)/16:2(7Z,10Z)) + [GL0501] MGDG(18:3(9Z,12Z,15Z)/18:3(9Z,12Z,15Z)) -> [GL0201] DG(18:3(9Z,12Z,15Z)/18:3(9Z,12Z,15Z)) + [GL0501] DGDG(16:1(7Z)_16:2(7Z,10Z))  (chloroplastMembrane)
   Genes: LOC104415260

17. galactolipid galactosyltransferase (SFR_h21), EC 2.4.1.184
   [GL0501] MGDG(16:2(7Z,10Z)/16:2(7Z,10Z)) + [GL0501] MGDG(18:2(9Z,12Z)_18:3(9Z,12Z,15Z)) -> [GL0201] DG(16:2(7Z,10Z)/16:2(7Z,10Z)) + [GL0501] DGDG(18:2(9Z,12Z)_18:3(9Z,12Z,15Z))  (chloroplastMembrane)
   Genes: LOC104415260

18. galactolipid galactosyltransferase (SFR_h22), EC 2.4.1.184
   [GL0501] MGDG(16:2(7Z,10Z)/16:2(7Z,10Z)) + [GL0501] MGDG(18:3(9Z,12Z,15Z)/18:3(9Z,12Z,15Z)) -> [GL0201] DG(16:2(7Z,10Z)/16:2(7Z,10Z)) + [GL0501] DGDG(18:3(9Z,12Z,15Z)/18:3(9Z,12Z,15Z))  (chloroplastMembrane)
   Genes: LOC104415260

19. galactolipid galactosyltransferase (SFR_h23), EC 2.4.1.184
   [GL0501] MGDG(16:2(7Z,10Z)/16:2(7Z,10Z)) + [GL0501] MGDG(18:3(9Z,12Z,15Z)/16:2(7Z,10Z)), prokaryotic -> [GL0201] DG(16:2(7Z,10Z)/16:2(7Z,10Z)) + [GL0501] DGDG(18:3(9Z,12Z,15Z)/16:2(7Z,10Z)), prokaryotic  (chloroplastMembrane)
   Genes: LOC104415260

20. galactolipid galactosyltransferase (SFR_h24), EC 2.4.1.184
   [GL0501] MGDG(16:2(7Z,10Z)/16:2(7Z,10Z)) + [GL0501] MGDG(18:3(9Z,12Z,15Z)/16:3(7Z,10Z,13Z)), prokaryotic -> [GL0201] DG(16:2(7Z,10Z)/16:2(7Z,10Z)) + [GL0501] DGDG(18:3(9Z,12Z,15Z)/16:3(7Z,10Z,13Z)), prokaryotic  (chloroplastMembrane)
   Genes: LOC104415260

21. galactolipid galactosyltransferase (SFR_h25), EC 2.4.1.184
   [GL0501] MGDG(16:2(7Z,10Z)/16:2(7Z,10Z)) + [GL0501] MGDG(18:2(9Z,12Z)_18:3(9Z,12Z,15Z)) -> [GL0201] DG(18:2(9Z,12Z)_18:3(9Z,12Z,15Z)) + [GL0501] DGDG(16:2(7Z,10Z)/16:2(7Z,10Z))  (chloroplastMembrane)
   Genes: LOC104415260

22. galactolipid galactosyltransferase (SFR_h26), EC 2.4.1.184
   [GL0501] MGDG(16:2(7Z,10Z)/16:2(7Z,10Z)) + [GL0501] MGDG(18:3(9Z,12Z,15Z)/18:3(9Z,12Z,15Z)) -> [GL0201] DG(18:3(9Z,12Z,15Z)/18:3(9Z,12Z,15Z)) + [GL0501] DGDG(16:2(7Z,10Z)/16:2(7Z,10Z))  (chloroplastMembrane)
   Genes: LOC104415260

23. galactolipid galactosyltransferase (SFR_h27), EC 2.4.1.184
   [GL0501] MGDG(16:2(7Z,10Z)/16:3(7Z,10Z,13Z)) + [GL0501] MGDG(18:2(9Z,12Z)_18:3(9Z,12Z,15Z)) -> [GL0201] DG(16:2(7Z,10Z)/16:3(7Z,10Z,13Z)) + [GL0501] DGDG(18:2(9Z,12Z)_18:3(9Z,12Z,15Z))  (chloroplastMembrane)
   Genes: LOC104415260

24. galactolipid galactosyltransferase (SFR_h28), EC 2.4.1.184
   [GL0501] MGDG(16:2(7Z,10Z)/16:3(7Z,10Z,13Z)) + [GL0501] MGDG(18:3(9Z,12Z,15Z)/18:3(9Z,12Z,15Z)) -> [GL0201] DG(16:2(7Z,10Z)/16:3(7Z,10Z,13Z)) + [GL0501] DGDG(18:3(9Z,12Z,15Z)/18:3(9Z,12Z,15Z))  (chloroplastMembrane)
   Genes: LOC104415260

25. galactolipid galactosyltransferase (SFR_h29), EC 2.4.1.184
   [GL0501] MGDG(16:2(7Z,10Z)/16:3(7Z,10Z,13Z)) + [GL0501] MGDG(18:3(9Z,12Z,15Z)/16:2(7Z,10Z)), prokaryotic -> [GL0201] DG(16:2(7Z,10Z)/16:3(7Z,10Z,13Z)) + [GL0501] DGDG(18:3(9Z,12Z,15Z)/16:2(7Z,10Z)), prokaryotic  (chloroplastMembrane)
   Genes: LOC104415260

26. galactolipid galactosyltransferase (SFR_h3), EC 2.4.1.184
   [GL0501] MGDG(16:0/16:0) + [GL0501] MGDG(18:3(9Z,12Z,15Z)/16:2(7Z,10Z)), prokaryotic -> [GL0201] DG(16:0/16:0) + [GL0501] DGDG(18:3(9Z,12Z,15Z)/16:2(7Z,10Z)), prokaryotic  (chloroplastMembrane)
   Genes: LOC104415260

27. galactolipid galactosyltransferase (SFR_h30), EC 2.4.1.184
   [GL0501] MGDG(16:2(7Z,10Z)/16:3(7Z,10Z,13Z)) + [GL0501] MGDG(18:3(9Z,12Z,15Z)/16:3(7Z,10Z,13Z)), prokaryotic -> [GL0201] DG(16:2(7Z,10Z)/16:3(7Z,10Z,13Z)) + [GL0501] DGDG(18:3(9Z,12Z,15Z)/16:3(7Z,10Z,13Z)), prokaryotic  (chloroplastMembrane)
   Genes: LOC104415260

28. galactolipid galactosyltransferase (SFR_h31), EC 2.4.1.184
   [GL0501] MGDG(16:2(7Z,10Z)/16:3(7Z,10Z,13Z)) + [GL0501] MGDG(18:2(9Z,12Z)_18:3(9Z,12Z,15Z)) -> [GL0201] DG(18:2(9Z,12Z)_18:3(9Z,12Z,15Z)) + [GL0501] DGDG(16:2(7Z,10Z)/16:3(7Z,10Z,13Z))  (chloroplastMembrane)
   Genes: LOC104415260

29. galactolipid galactosyltransferase (SFR_h32), EC 2.4.1.184
   [GL0501] MGDG(16:2(7Z,10Z)/16:3(7Z,10Z,13Z)) + [GL0501] MGDG(18:3(9Z,12Z,15Z)/18:3(9Z,12Z,15Z)) -> [GL0201] DG(18:3(9Z,12Z,15Z)/18:3(9Z,12Z,15Z)) + [GL0501] DGDG(16:2(7Z,10Z)/16:3(7Z,10Z,13Z))  (chloroplastMembrane)
   Genes: LOC104415260

30. galactolipid galactosyltransferase (SFR_h33), EC 2.4.1.184
   [GL0501] MGDG(18:2(9Z,12Z)_18:3(9Z,12Z,15Z)) + [GL0501] MGDG(18:1(9Z)/16:0), prokaryotic -> [GL0501] DGDG(18:2(9Z,12Z)_18:3(9Z,12Z,15Z)) + [GL0201] DG(18:1(9Z)/16:0), prokaryotic  (chloroplastMembrane)
   Genes: LOC104415260

31. galactolipid galactosyltransferase (SFR_h34), EC 2.4.1.184
   [GL0501] MGDG(18:3(9Z,12Z,15Z)/18:3(9Z,12Z,15Z)) + [GL0501] MGDG(18:1(9Z)/16:0), prokaryotic -> [GL0501] DGDG(18:3(9Z,12Z,15Z)/18:3(9Z,12Z,15Z)) + [GL0201] DG(18:1(9Z)/16:0), prokaryotic  (chloroplastMembrane)
   Genes: LOC104415260

32. galactolipid galactosyltransferase (SFR_h35), EC 2.4.1.184
   [GL0501] MGDG(18:1(9Z)/16:0), prokaryotic + [GL0501] MGDG(18:3(9Z,12Z,15Z)/16:2(7Z,10Z)), prokaryotic -> [GL0501] DGDG(18:3(9Z,12Z,15Z)/16:2(7Z,10Z)), prokaryotic + [GL0201] DG(18:1(9Z)/16:0), prokaryotic  (chloroplastMembrane)
   Genes: LOC104415260

33. galactolipid galactosyltransferase (SFR_h36), EC 2.4.1.184
   [GL0501] MGDG(18:1(9Z)/16:0), prokaryotic + [GL0501] MGDG(18:3(9Z,12Z,15Z)/16:3(7Z,10Z,13Z)), prokaryotic -> [GL0501] DGDG(18:3(9Z,12Z,15Z)/16:3(7Z,10Z,13Z)), prokaryotic + [GL0201] DG(18:1(9Z)/16:0), prokaryotic  (chloroplastMembrane)
   Genes: LOC104415260

34. galactolipid galactosyltransferase (SFR_h37), EC 2.4.1.184
   [GL0501] MGDG(18:2(9Z,12Z)_18:3(9Z,12Z,15Z)) + [GL0501] MGDG(18:1(9Z)/16:1(7Z)), prokaryotic -> [GL0501] DGDG(18:2(9Z,12Z)_18:3(9Z,12Z,15Z)) + [GL0201] DG(18:1(9Z)/16:1(7Z)), prokaryotic  (chloroplastMembrane)
   Genes: LOC104415260

35. galactolipid galactosyltransferase (SFR_h38), EC 2.4.1.184
   [GL0501] MGDG(18:3(9Z,12Z,15Z)/18:3(9Z,12Z,15Z)) + [GL0501] MGDG(18:1(9Z)/16:1(7Z)), prokaryotic -> [GL0501] DGDG(18:3(9Z,12Z,15Z)/18:3(9Z,12Z,15Z)) + [GL0201] DG(18:1(9Z)/16:1(7Z)), prokaryotic  (chloroplastMembrane)
   Genes: LOC104415260

36. galactolipid galactosyltransferase (SFR_h39), EC 2.4.1.184
   [GL0501] MGDG(18:1(9Z)/16:1(7Z)), prokaryotic + [GL0501] MGDG(18:3(9Z,12Z,15Z)/16:2(7Z,10Z)), prokaryotic -> [GL0501] DGDG(18:3(9Z,12Z,15Z)/16:2(7Z,10Z)), prokaryotic + [GL0201] DG(18:1(9Z)/16:1(7Z)), prokaryotic  (chloroplastMembrane)
   Genes: LOC104415260

37. galactolipid galactosyltransferase (SFR_h4), EC 2.4.1.184
   [GL0501] MGDG(16:0/16:0) + [GL0501] MGDG(18:3(9Z,12Z,15Z)/16:3(7Z,10Z,13Z)), prokaryotic -> [GL0201] DG(16:0/16:0) + [GL0501] DGDG(18:3(9Z,12Z,15Z)/16:3(7Z,10Z,13Z)), prokaryotic  (chloroplastMembrane)
   Genes: LOC104415260

38. galactolipid galactosyltransferase (SFR_h40), EC 2.4.1.184
   [GL0501] MGDG(18:1(9Z)/16:1(7Z)), prokaryotic + [GL0501] MGDG(18:3(9Z,12Z,15Z)/16:3(7Z,10Z,13Z)), prokaryotic -> [GL0501] DGDG(18:3(9Z,12Z,15Z)/16:3(7Z,10Z,13Z)), prokaryotic + [GL0201] DG(18:1(9Z)/16:1(7Z)), prokaryotic  (chloroplastMembrane)
   Genes: LOC104415260

39. galactolipid galactosyltransferase (SFR_h41), EC 2.4.1.184
   [GL0501] MGDG(18:2(9Z,12Z)_18:3(9Z,12Z,15Z)) + [GL0501] MGDG(16:0/18:2(9Z,12Z)), eukaryotic -> [GL0501] DGDG(18:2(9Z,12Z)_18:3(9Z,12Z,15Z)) + [GL0201] DG(16:0/18:2(9Z,12Z)), eukaryotic  (chloroplastMembrane)
   Genes: LOC104415260

40. galactolipid galactosyltransferase (SFR_h42), EC 2.4.1.184
   [GL0501] MGDG(18:3(9Z,12Z,15Z)/18:3(9Z,12Z,15Z)) + [GL0501] MGDG(16:0/18:2(9Z,12Z)), eukaryotic -> [GL0501] DGDG(18:3(9Z,12Z,15Z)/18:3(9Z,12Z,15Z)) + [GL0201] DG(16:0/18:2(9Z,12Z)), eukaryotic  (chloroplastMembrane)
   Genes: LOC104415260

41. galactolipid galactosyltransferase (SFR_h43), EC 2.4.1.184
   [GL0501] MGDG(16:0/18:2(9Z,12Z)), eukaryotic + [GL0501] MGDG(18:3(9Z,12Z,15Z)/16:2(7Z,10Z)), prokaryotic -> [GL0501] DGDG(18:3(9Z,12Z,15Z)/16:2(7Z,10Z)), prokaryotic + [GL0201] DG(16:0/18:2(9Z,12Z)), eukaryotic  (chloroplastMembrane)
   Genes: LOC104415260

42. galactolipid galactosyltransferase (SFR_h44), EC 2.4.1.184
   [GL0501] MGDG(16:0/18:2(9Z,12Z)), eukaryotic + [GL0501] MGDG(18:3(9Z,12Z,15Z)/16:3(7Z,10Z,13Z)), prokaryotic -> [GL0501] DGDG(18:3(9Z,12Z,15Z)/16:3(7Z,10Z,13Z)), prokaryotic + [GL0201] DG(16:0/18:2(9Z,12Z)), eukaryotic  (chloroplastMembrane)
   Genes: LOC104415260

43. galactolipid galactosyltransferase (SFR_h45), EC 2.4.1.184
   [GL0501] MGDG(18:2(9Z,12Z)_18:3(9Z,12Z,15Z)) + [GL0501] MGDG(16:0/18:2(9Z,12Z)), eukaryotic -> [GL0201] DG(18:2(9Z,12Z)_18:3(9Z,12Z,15Z)) + [GL0501] DGDG(16:0/18:2(9Z,12Z)), eukaryotic  (chloroplastMembrane)
   Genes: LOC104415260

44. galactolipid galactosyltransferase (SFR_h46), EC 2.4.1.184
   [GL0501] MGDG(18:3(9Z,12Z,15Z)/18:3(9Z,12Z,15Z)) + [GL0501] MGDG(16:0/18:2(9Z,12Z)), eukaryotic -> [GL0201] DG(18:3(9Z,12Z,15Z)/18:3(9Z,12Z,15Z)) + [GL0501] DGDG(16:0/18:2(9Z,12Z)), eukaryotic  (chloroplastMembrane)
   Genes: LOC104415260

45. galactolipid galactosyltransferase (SFR_h47), EC 2.4.1.184
   [GL0501] MGDG(18:2(9Z,12Z)_18:3(9Z,12Z,15Z)) + [GL0501] MGDG(18:2(9Z,12Z)/16:1(7Z)), prokaryotic -> [GL0501] DGDG(18:2(9Z,12Z)_18:3(9Z,12Z,15Z)) + [GL0201] DG(18:2(9Z,12Z)/16:1(7Z)), prokaryotic  (chloroplastMembrane)
   Genes: LOC104415260

46. galactolipid galactosyltransferase (SFR_h48), EC 2.4.1.184
   [GL0501] MGDG(18:3(9Z,12Z,15Z)/18:3(9Z,12Z,15Z)) + [GL0501] MGDG(18:2(9Z,12Z)/16:1(7Z)), prokaryotic -> [GL0501] DGDG(18:3(9Z,12Z,15Z)/18:3(9Z,12Z,15Z)) + [GL0201] DG(18:2(9Z,12Z)/16:1(7Z)), prokaryotic  (chloroplastMembrane)
   Genes: LOC104415260

47. galactolipid galactosyltransferase (SFR_h49), EC 2.4.1.184
   [GL0501] MGDG(18:2(9Z,12Z)/16:1(7Z)), prokaryotic + [GL0501] MGDG(18:3(9Z,12Z,15Z)/16:2(7Z,10Z)), prokaryotic -> [GL0501] DGDG(18:3(9Z,12Z,15Z)/16:2(7Z,10Z)), prokaryotic + [GL0201] DG(18:2(9Z,12Z)/16:1(7Z)), prokaryotic  (chloroplastMembrane)
   Genes: LOC104415260

48. galactolipid galactosyltransferase (SFR_h5), EC 2.4.1.184
   [GL0501] MGDG(16:0/16:1(7Z)) + [GL0501] MGDG(18:2(9Z,12Z)_18:3(9Z,12Z,15Z)) -> [GL0201] DG(16:1(7Z)_16:0) + [GL0501] DGDG(18:2(9Z,12Z)_18:3(9Z,12Z,15Z))  (chloroplastMembrane)
   Genes: LOC104415260

49. galactolipid galactosyltransferase (SFR_h50), EC 2.4.1.184
   [GL0501] MGDG(18:2(9Z,12Z)/16:1(7Z)), prokaryotic + [GL0501] MGDG(18:3(9Z,12Z,15Z)/16:3(7Z,10Z,13Z)), prokaryotic -> [GL0501] DGDG(18:3(9Z,12Z,15Z)/16:3(7Z,10Z,13Z)), prokaryotic + [GL0201] DG(18:2(9Z,12Z)/16:1(7Z)), prokaryotic  (chloroplastMembrane)
   Genes: LOC104415260

50. galactolipid galactosyltransferase (SFR_h51), EC 2.4.1.184
   [GL0501] MGDG(18:2(9Z,12Z)_18:3(9Z,12Z,15Z)) + [GL0501] MGDG(18:2(9Z,12Z)/16:1(7Z)), prokaryotic -> [GL0201] DG(18:2(9Z,12Z)_18:3(9Z,12Z,15Z)) + [GL0501] DGDG(18:2(9Z,12Z)/16:1(7Z)), prokaryotic  (chloroplastMembrane)
   Genes: LOC104415260

51. galactolipid galactosyltransferase (SFR_h52), EC 2.4.1.184
   [GL0501] MGDG(18:3(9Z,12Z,15Z)/18:3(9Z,12Z,15Z)) + [GL0501] MGDG(18:2(9Z,12Z)/16:1(7Z)), prokaryotic -> [GL0201] DG(18:3(9Z,12Z,15Z)/18:3(9Z,12Z,15Z)) + [GL0501] DGDG(18:2(9Z,12Z)/16:1(7Z)), prokaryotic  (chloroplastMembrane)
   Genes: LOC104415260

52. galactolipid galactosyltransferase (SFR_h53), EC 2.4.1.184
   [GL0501] MGDG(18:2(9Z,12Z)_18:3(9Z,12Z,15Z)) + [GL0501] MGDG(16:0/18:3(9Z,12Z,15Z)), eukaryotic -> [GL0501] DGDG(18:2(9Z,12Z)_18:3(9Z,12Z,15Z)) + [GL0201] DG(16:0/18:3(9Z,12Z,15Z)), eukaryotic  (chloroplastMembrane)
   Genes: LOC104415260

53. phytyl ester synthase (PES_pg85), EC 2.3.1.-
   [FA0706] 18:0-acp [Stearoyl-(acyl-carrier-protein)] [chloroplast] + [GL0201] DG(16:0/18:3(9Z,12Z,15Z)), eukaryotic [chloroplastMembrane] -> holo-[acyl-carrier-protein] [chloroplast] + [GL0301] TG(16:0/18:3(9Z,12Z,15Z)/18:0) [plastoglobuli]

54. galactolipid galactosyltransferase (SFR_h54), EC 2.4.1.184
   [GL0501] MGDG(18:3(9Z,12Z,15Z)/18:3(9Z,12Z,15Z)) + [GL0501] MGDG(16:0/18:3(9Z,12Z,15Z)), eukaryotic -> [GL0501] DGDG(18:3(9Z,12Z,15Z)/18:3(9Z,12Z,15Z)) + [GL0201] DG(16:0/18:3(9Z,12Z,15Z)), eukaryotic  (chloroplastMembrane)
   Genes: LOC104415260

55. galactolipid galactosyltransferase (SFR_h55), EC 2.4.1.184
   [GL0501] MGDG(16:0/18:3(9Z,12Z,15Z)), eukaryotic + [GL0501] MGDG(18:3(9Z,12Z,15Z)/16:2(7Z,10Z)), prokaryotic -> [GL0501] DGDG(18:3(9Z,12Z,15Z)/16:2(7Z,10Z)), prokaryotic + [GL0201] DG(16:0/18:3(9Z,12Z,15Z)), eukaryotic  (chloroplastMembrane)
   Genes: LOC104415260

56. galactolipid galactosyltransferase (SFR_h56), EC 2.4.1.184
   [GL0501] MGDG(16:0/18:3(9Z,12Z,15Z)), eukaryotic + [GL0501] MGDG(18:3(9Z,12Z,15Z)/16:3(7Z,10Z,13Z)), prokaryotic -> [GL0501] DGDG(18:3(9Z,12Z,15Z)/16:3(7Z,10Z,13Z)), prokaryotic + [GL0201] DG(16:0/18:3(9Z,12Z,15Z)), eukaryotic  (chloroplastMembrane)
   Genes: LOC104415260

57. galactolipid galactosyltransferase (SFR_h57), EC 2.4.1.184
   [GL0501] MGDG(18:2(9Z,12Z)_18:3(9Z,12Z,15Z)) + [GL0501] MGDG(18:1(9Z)/16:2(7Z,10Z)), prokaryotic -> [GL0501] DGDG(18:2(9Z,12Z)_18:3(9Z,12Z,15Z)) + [GL0201] DG(18:1(9Z)/16:2(7Z,10Z)), prokaryotic  (chloroplastMembrane)
   Genes: LOC104415260

58. galactolipid galactosyltransferase (SFR_h58), EC 2.4.1.184
   [GL0501] MGDG(18:3(9Z,12Z,15Z)/18:3(9Z,12Z,15Z)) + [GL0501] MGDG(18:1(9Z)/16:2(7Z,10Z)), prokaryotic -> [GL0501] DGDG(18:3(9Z,12Z,15Z)/18:3(9Z,12Z,15Z)) + [GL0201] DG(18:1(9Z)/16:2(7Z,10Z)), prokaryotic  (chloroplastMembrane)
   Genes: LOC104415260

59. galactolipid galactosyltransferase (SFR_h59), EC 2.4.1.184
   [GL0501] MGDG(18:1(9Z)/16:2(7Z,10Z)), prokaryotic + [GL0501] MGDG(18:3(9Z,12Z,15Z)/16:2(7Z,10Z)), prokaryotic -> [GL0501] DGDG(18:3(9Z,12Z,15Z)/16:2(7Z,10Z)), prokaryotic + [GL0201] DG(18:1(9Z)/16:2(7Z,10Z)), prokaryotic  (chloroplastMembrane)
   Genes: LOC104415260

60. galactolipid galactosyltransferase (SFR_h6), EC 2.4.1.184
   [GL0501] MGDG(16:0/16:1(7Z)) + [GL0501] MGDG(18:3(9Z,12Z,15Z)/18:3(9Z,12Z,15Z)) -> [GL0201] DG(16:1(7Z)_16:0) + [GL0501] DGDG(18:3(9Z,12Z,15Z)/18:3(9Z,12Z,15Z))  (chloroplastMembrane)
   Genes: LOC104415260

61. galactolipid galactosyltransferase (SFR_h60), EC 2.4.1.184
   [GL0501] MGDG(18:1(9Z)/16:2(7Z,10Z)), prokaryotic + [GL0501] MGDG(18:3(9Z,12Z,15Z)/16:3(7Z,10Z,13Z)), prokaryotic -> [GL0501] DGDG(18:3(9Z,12Z,15Z)/16:3(7Z,10Z,13Z)), prokaryotic + [GL0201] DG(18:1(9Z)/16:2(7Z,10Z)), prokaryotic  (chloroplastMembrane)
   Genes: LOC104415260

62. galactolipid galactosyltransferase (SFR_h61), EC 2.4.1.184
   [GL0501] MGDG(18:2(9Z,12Z)_18:3(9Z,12Z,15Z)) + [GL0501] MGDG(18:1(9Z)/16:2(7Z,10Z)), prokaryotic -> [GL0201] DG(18:2(9Z,12Z)_18:3(9Z,12Z,15Z)) + [GL0501] DGDG(18:1(9Z)/16:2(7Z,10Z)), prokaryotic  (chloroplastMembrane)
   Genes: LOC104415260

63. galactolipid galactosyltransferase (SFR_h62), EC 2.4.1.184
   [GL0501] MGDG(18:3(9Z,12Z,15Z)/18:3(9Z,12Z,15Z)) + [GL0501] MGDG(18:1(9Z)/16:2(7Z,10Z)), prokaryotic -> [GL0201] DG(18:3(9Z,12Z,15Z)/18:3(9Z,12Z,15Z)) + [GL0501] DGDG(18:1(9Z)/16:2(7Z,10Z)), prokaryotic  (chloroplastMembrane)
   Genes: LOC104415260

64. galactolipid galactosyltransferase (SFR_h63), EC 2.4.1.184
   [GL0501] MGDG(18:2(9Z,12Z)_18:3(9Z,12Z,15Z)) + [GL0501] MGDG(18:2(9Z,12Z)/16:2(7Z,10Z)), prokaryotic -> [GL0501] DGDG(18:2(9Z,12Z)_18:3(9Z,12Z,15Z)) + [GL0201] DG(18:2(9Z,12Z)/16:2(7Z,10Z)), prokaryotic  (chloroplastMembrane)
   Genes: LOC104415260

65. galactolipid galactosyltransferase (SFR_h64), EC 2.4.1.184
   [GL0501] MGDG(18:3(9Z,12Z,15Z)/18:3(9Z,12Z,15Z)) + [GL0501] MGDG(18:2(9Z,12Z)/16:2(7Z,10Z)), prokaryotic -> [GL0501] DGDG(18:3(9Z,12Z,15Z)/18:3(9Z,12Z,15Z)) + [GL0201] DG(18:2(9Z,12Z)/16:2(7Z,10Z)), prokaryotic  (chloroplastMembrane)
   Genes: LOC104415260

66. galactolipid galactosyltransferase (SFR_h65), EC 2.4.1.184
   [GL0501] MGDG(18:2(9Z,12Z)/16:2(7Z,10Z)), prokaryotic + [GL0501] MGDG(18:3(9Z,12Z,15Z)/16:2(7Z,10Z)), prokaryotic -> [GL0501] DGDG(18:3(9Z,12Z,15Z)/16:2(7Z,10Z)), prokaryotic + [GL0201] DG(18:2(9Z,12Z)/16:2(7Z,10Z)), prokaryotic  (chloroplastMembrane)
   Genes: LOC104415260

67. galactolipid galactosyltransferase (SFR_h66), EC 2.4.1.184
   [GL0501] MGDG(18:2(9Z,12Z)/16:2(7Z,10Z)), prokaryotic + [GL0501] MGDG(18:3(9Z,12Z,15Z)/16:3(7Z,10Z,13Z)), prokaryotic -> [GL0501] DGDG(18:3(9Z,12Z,15Z)/16:3(7Z,10Z,13Z)), prokaryotic + [GL0201] DG(18:2(9Z,12Z)/16:2(7Z,10Z)), prokaryotic  (chloroplastMembrane)
   Genes: LOC104415260

68. galactolipid galactosyltransferase (SFR_h67), EC 2.4.1.184
   [GL0501] MGDG(18:2(9Z,12Z)_18:3(9Z,12Z,15Z)) + [GL0501] MGDG(18:2(9Z,12Z)/16:2(7Z,10Z)), prokaryotic -> [GL0201] DG(18:2(9Z,12Z)_18:3(9Z,12Z,15Z)) + [GL0501] DGDG(18:2(9Z,12Z)/16:2(7Z,10Z)), prokaryotic  (chloroplastMembrane)
   Genes: LOC104415260

69. galactolipid galactosyltransferase (SFR_h68), EC 2.4.1.184
   [GL0501] MGDG(18:3(9Z,12Z,15Z)/18:3(9Z,12Z,15Z)) + [GL0501] MGDG(18:2(9Z,12Z)/16:2(7Z,10Z)), prokaryotic -> [GL0201] DG(18:3(9Z,12Z,15Z)/18:3(9Z,12Z,15Z)) + [GL0501] DGDG(18:2(9Z,12Z)/16:2(7Z,10Z)), prokaryotic  (chloroplastMembrane)
   Genes: LOC104415260

70. galactolipid galactosyltransferase (SFR_h69), EC 2.4.1.184
   [GL0501] MGDG(18:2(9Z,12Z)_18:3(9Z,12Z,15Z)) + [GL0501] MGDG(18:2(9Z,12Z)/16:3(7Z,10Z,13Z)), prokaryotic -> [GL0501] DGDG(18:2(9Z,12Z)_18:3(9Z,12Z,15Z)) + [GL0201] DG(18:2(9Z,12Z)/16:3(7Z,10Z,13Z)), prokaryotic  (chloroplastMembrane)
   Genes: LOC104415260

71. galactolipid galactosyltransferase (SFR_h7), EC 2.4.1.184
   [GL0501] MGDG(16:0/16:1(7Z)) + [GL0501] MGDG(18:3(9Z,12Z,15Z)/16:2(7Z,10Z)), prokaryotic -> [GL0201] DG(16:1(7Z)_16:0) + [GL0501] DGDG(18:3(9Z,12Z,15Z)/16:2(7Z,10Z)), prokaryotic  (chloroplastMembrane)
   Genes: LOC104415260

72. galactolipid galactosyltransferase (SFR_h70), EC 2.4.1.184
   [GL0501] MGDG(18:3(9Z,12Z,15Z)/18:3(9Z,12Z,15Z)) + [GL0501] MGDG(18:2(9Z,12Z)/16:3(7Z,10Z,13Z)), prokaryotic -> [GL0501] DGDG(18:3(9Z,12Z,15Z)/18:3(9Z,12Z,15Z)) + [GL0201] DG(18:2(9Z,12Z)/16:3(7Z,10Z,13Z)), prokaryotic  (chloroplastMembrane)
   Genes: LOC104415260

73. galactolipid galactosyltransferase (SFR_h71), EC 2.4.1.184
   [GL0501] MGDG(18:2(9Z,12Z)/16:3(7Z,10Z,13Z)), prokaryotic + [GL0501] MGDG(18:3(9Z,12Z,15Z)/16:2(7Z,10Z)), prokaryotic -> [GL0501] DGDG(18:3(9Z,12Z,15Z)/16:2(7Z,10Z)), prokaryotic + [GL0201] DG(18:2(9Z,12Z)/16:3(7Z,10Z,13Z)), prokaryotic  (chloroplastMembrane)
   Genes: LOC104415260

74. galactolipid galactosyltransferase (SFR_h72), EC 2.4.1.184
   [GL0501] MGDG(18:2(9Z,12Z)/16:3(7Z,10Z,13Z)), prokaryotic + [GL0501] MGDG(18:3(9Z,12Z,15Z)/16:3(7Z,10Z,13Z)), prokaryotic -> [GL0501] DGDG(18:3(9Z,12Z,15Z)/16:3(7Z,10Z,13Z)), prokaryotic + [GL0201] DG(18:2(9Z,12Z)/16:3(7Z,10Z,13Z)), prokaryotic  (chloroplastMembrane)
   Genes: LOC104415260

75. galactolipid galactosyltransferase (SFR_h73), EC 2.4.1.184
   [GL0501] MGDG(18:2(9Z,12Z)_18:3(9Z,12Z,15Z)) + [GL0501] MGDG(18:2(9Z,12Z)/16:3(7Z,10Z,13Z)), prokaryotic -> [GL0201] DG(18:2(9Z,12Z)_18:3(9Z,12Z,15Z)) + [GL0501] DGDG(18:2(9Z,12Z)/16:3(7Z,10Z,13Z)), prokaryotic  (chloroplastMembrane)
   Genes: LOC104415260

76. galactolipid galactosyltransferase (SFR_h74), EC 2.4.1.184
   [GL0501] MGDG(18:3(9Z,12Z,15Z)/18:3(9Z,12Z,15Z)) + [GL0501] MGDG(18:2(9Z,12Z)/16:3(7Z,10Z,13Z)), prokaryotic -> [GL0201] DG(18:3(9Z,12Z,15Z)/18:3(9Z,12Z,15Z)) + [GL0501] DGDG(18:2(9Z,12Z)/16:3(7Z,10Z,13Z)), prokaryotic  (chloroplastMembrane)
   Genes: LOC104415260

77. galactolipid galactosyltransferase (SFR_h75), EC 2.4.1.184
   [GL0501] MGDG(18:2(9Z,12Z)_18:3(9Z,12Z,15Z)) + [GL0501] MGDG(18:3(9Z,12Z,15Z)/16:2(7Z,10Z)), prokaryotic -> [GL0501] DGDG(18:2(9Z,12Z)_18:3(9Z,12Z,15Z)) + [GL0201] DG(18:3(9Z,12Z,15Z)/16:2(7Z,10Z)), prokaryotic  (chloroplastMembrane)
   Genes: LOC104415260

78. galactolipid galactosyltransferase (SFR_h76), EC 2.4.1.184
   [GL0501] MGDG(18:3(9Z,12Z,15Z)/18:3(9Z,12Z,15Z)) + [GL0501] MGDG(18:3(9Z,12Z,15Z)/16:2(7Z,10Z)), prokaryotic -> [GL0501] DGDG(18:3(9Z,12Z,15Z)/18:3(9Z,12Z,15Z)) + [GL0201] DG(18:3(9Z,12Z,15Z)/16:2(7Z,10Z)), prokaryotic  (chloroplastMembrane)
   Genes: LOC104415260

79. galactolipid galactosyltransferase (SFR_h77), EC 2.4.1.184
   [GL0501] MGDG(18:3(9Z,12Z,15Z)/16:2(7Z,10Z)), prokaryotic + [GL0501] MGDG(18:3(9Z,12Z,15Z)/16:3(7Z,10Z,13Z)), prokaryotic -> [GL0501] DGDG(18:3(9Z,12Z,15Z)/16:3(7Z,10Z,13Z)), prokaryotic + [GL0201] DG(18:3(9Z,12Z,15Z)/16:2(7Z,10Z)), prokaryotic  (chloroplastMembrane)
   Genes: LOC104415260

80. galactolipid galactosyltransferase (SFR_h78), EC 2.4.1.184
   [GL0501] MGDG(18:2(9Z,12Z)_18:3(9Z,12Z,15Z)) + [GL0501] MGDG(18:3(9Z,12Z,15Z)/16:2(7Z,10Z)), prokaryotic -> [GL0201] DG(18:2(9Z,12Z)_18:3(9Z,12Z,15Z)) + [GL0501] DGDG(18:3(9Z,12Z,15Z)/16:2(7Z,10Z)), prokaryotic  (chloroplastMembrane)
   Genes: LOC104415260

81. galactolipid galactosyltransferase (SFR_h79), EC 2.4.1.184
   [GL0501] MGDG(18:3(9Z,12Z,15Z)/18:3(9Z,12Z,15Z)) + [GL0501] MGDG(18:3(9Z,12Z,15Z)/16:2(7Z,10Z)), prokaryotic -> [GL0201] DG(18:3(9Z,12Z,15Z)/18:3(9Z,12Z,15Z)) + [GL0501] DGDG(18:3(9Z,12Z,15Z)/16:2(7Z,10Z)), prokaryotic  (chloroplastMembrane)
   Genes: LOC104415260

82. galactolipid galactosyltransferase (SFR_h8), EC 2.4.1.184
   [GL0501] MGDG(16:0/16:1(7Z)) + [GL0501] MGDG(18:3(9Z,12Z,15Z)/16:3(7Z,10Z,13Z)), prokaryotic -> [GL0201] DG(16:1(7Z)_16:0) + [GL0501] DGDG(18:3(9Z,12Z,15Z)/16:3(7Z,10Z,13Z)), prokaryotic  (chloroplastMembrane)
   Genes: LOC104415260

83. galactolipid galactosyltransferase (SFR_h80), EC 2.4.1.184
   [GL0501] MGDG(18:2(9Z,12Z)_18:3(9Z,12Z,15Z)) + [GL0501] MGDG(18:3(9Z,12Z,15Z)/16:3(7Z,10Z,13Z)), prokaryotic -> [GL0501] DGDG(18:2(9Z,12Z)_18:3(9Z,12Z,15Z)) + [GL0201] DG(18:3(9Z,12Z,15Z)/16:3(7Z,10Z,13Z)), prokaryotic  (chloroplastMembrane)
   Genes: LOC104415260

84. galactolipid galactosyltransferase (SFR_h81), EC 2.4.1.184
   [GL0501] MGDG(18:3(9Z,12Z,15Z)/18:3(9Z,12Z,15Z)) + [GL0501] MGDG(18:3(9Z,12Z,15Z)/16:3(7Z,10Z,13Z)), prokaryotic -> [GL0501] DGDG(18:3(9Z,12Z,15Z)/18:3(9Z,12Z,15Z)) + [GL0201] DG(18:3(9Z,12Z,15Z)/16:3(7Z,10Z,13Z)), prokaryotic  (chloroplastMembrane)
   Genes: LOC104415260

85. galactolipid galactosyltransferase (SFR_h82), EC 2.4.1.184
   [GL0501] MGDG(18:3(9Z,12Z,15Z)/16:2(7Z,10Z)), prokaryotic + [GL0501] MGDG(18:3(9Z,12Z,15Z)/16:3(7Z,10Z,13Z)), prokaryotic -> [GL0501] DGDG(18:3(9Z,12Z,15Z)/16:2(7Z,10Z)), prokaryotic + [GL0201] DG(18:3(9Z,12Z,15Z)/16:3(7Z,10Z,13Z)), prokaryotic  (chloroplastMembrane)
   Genes: LOC104415260

86. galactolipid galactosyltransferase (SFR_h83), EC 2.4.1.184
   [GL0501] MGDG(18:1(9Z)/18:2(9Z,12Z)) + [GL0501] MGDG(18:3(9Z,12Z,15Z)/16:3(7Z,10Z,13Z)), prokaryotic -> [GL0501] DGDG(18:1(9Z)_18:2(9Z,12Z)) + [GL0201] DG(18:3(9Z,12Z,15Z)/16:3(7Z,10Z,13Z)), prokaryotic  (chloroplastMembrane)
   Genes: LOC104415260

87. galactolipid galactosyltransferase (SFR_h84), EC 2.4.1.184
   [GL0501] MGDG(18:2(9Z,12Z)/18:2(9Z,12Z)) + [GL0501] MGDG(18:3(9Z,12Z,15Z)/16:3(7Z,10Z,13Z)), prokaryotic -> [GL0501] DGDG(18:2(9Z,12Z)/18:2(9Z,12Z)) + [GL0201] DG(18:3(9Z,12Z,15Z)/16:3(7Z,10Z,13Z)), prokaryotic  (chloroplastMembrane)
   Genes: LOC104415260

88. galactolipid galactosyltransferase (SFR_h85), EC 2.4.1.184
   [GL0501] MGDG(18:2(9Z,12Z)_18:3(9Z,12Z,15Z)) + [GL0501] MGDG(18:3(9Z,12Z,15Z)/16:3(7Z,10Z,13Z)), prokaryotic -> [GL0201] DG(18:2(9Z,12Z)_18:3(9Z,12Z,15Z)) + [GL0501] DGDG(18:3(9Z,12Z,15Z)/16:3(7Z,10Z,13Z)), prokaryotic  (chloroplastMembrane)
   Genes: LOC104415260

89. galactolipid galactosyltransferase (SFR_h86), EC 2.4.1.184
   [GL0501] MGDG(18:3(9Z,12Z,15Z)/18:3(9Z,12Z,15Z)) + [GL0501] MGDG(18:3(9Z,12Z,15Z)/16:3(7Z,10Z,13Z)), prokaryotic -> [GL0201] DG(18:3(9Z,12Z,15Z)/18:3(9Z,12Z,15Z)) + [GL0501] DGDG(18:3(9Z,12Z,15Z)/16:3(7Z,10Z,13Z)), prokaryotic  (chloroplastMembrane)
   Genes: LOC104415260

90. galactolipid galactosyltransferase (SFR_h87), EC 2.4.1.184
   [GL0501] MGDG(18:1(9Z)/18:2(9Z,12Z)) + [GL0501] MGDG(18:2(9Z,12Z)_18:3(9Z,12Z,15Z)) -> [GL0201] DG(18:1(9Z)_18:2(9Z,12Z)) + [GL0501] DGDG(18:2(9Z,12Z)_18:3(9Z,12Z,15Z))  (chloroplastMembrane)
   Genes: LOC104415260

91. galactolipid galactosyltransferase (SFR_h88), EC 2.4.1.184
   [GL0501] MGDG(18:1(9Z)/18:2(9Z,12Z)) + [GL0501] MGDG(18:3(9Z,12Z,15Z)/18:3(9Z,12Z,15Z)) -> [GL0201] DG(18:1(9Z)_18:2(9Z,12Z)) + [GL0501] DGDG(18:3(9Z,12Z,15Z)/18:3(9Z,12Z,15Z))  (chloroplastMembrane)
   Genes: LOC104415260

92. galactolipid galactosyltransferase (SFR_h89), EC 2.4.1.184
   [GL0501] MGDG(18:1(9Z)/18:2(9Z,12Z)) + [GL0501] MGDG(18:3(9Z,12Z,15Z)/16:2(7Z,10Z)), prokaryotic -> [GL0201] DG(18:1(9Z)_18:2(9Z,12Z)) + [GL0501] DGDG(18:3(9Z,12Z,15Z)/16:2(7Z,10Z)), prokaryotic  (chloroplastMembrane)
   Genes: LOC104415260

93. galactolipid galactosyltransferase (SFR_h9), EC 2.4.1.184
   [GL0501] MGDG(16:1(7Z)/16:1(7Z)) + [GL0501] MGDG(18:2(9Z,12Z)_18:3(9Z,12Z,15Z)) -> [GL0201] DG(16:1(7Z)/16:1(7Z)) + [GL0501] DGDG(18:2(9Z,12Z)_18:3(9Z,12Z,15Z))  (chloroplastMembrane)
   Genes: LOC104415260

94. galactolipid galactosyltransferase (SFR_h90), EC 2.4.1.184
   [GL0501] MGDG(18:1(9Z)/18:2(9Z,12Z)) + [GL0501] MGDG(18:3(9Z,12Z,15Z)/16:3(7Z,10Z,13Z)), prokaryotic -> [GL0201] DG(18:1(9Z)_18:2(9Z,12Z)) + [GL0501] DGDG(18:3(9Z,12Z,15Z)/16:3(7Z,10Z,13Z)), prokaryotic  (chloroplastMembrane)
   Genes: LOC104415260

95. galactolipid galactosyltransferase (SFR_h91), EC 2.4.1.184
   [GL0501] MGDG(18:1(9Z)/18:2(9Z,12Z)) + [GL0501] MGDG(18:2(9Z,12Z)_18:3(9Z,12Z,15Z)) -> [GL0201] DG(18:2(9Z,12Z)_18:3(9Z,12Z,15Z)) + [GL0501] DGDG(18:1(9Z)_18:2(9Z,12Z))  (chloroplastMembrane)
   Genes: LOC104415260

96. galactolipid galactosyltransferase (SFR_h92), EC 2.4.1.184
   [GL0501] MGDG(18:1(9Z)/18:2(9Z,12Z)) + [GL0501] MGDG(18:3(9Z,12Z,15Z)/18:3(9Z,12Z,15Z)) -> [GL0201] DG(18:3(9Z,12Z,15Z)/18:3(9Z,12Z,15Z)) + [GL0501] DGDG(18:1(9Z)_18:2(9Z,12Z))  (chloroplastMembrane)
   Genes: LOC104415260

97. galactolipid galactosyltransferase (SFR_h93), EC 2.4.1.184
   [GL0501] MGDG(18:2(9Z,12Z)/18:2(9Z,12Z)) + [GL0501] MGDG(18:2(9Z,12Z)_18:3(9Z,12Z,15Z)) -> [GL0201] DG(18:2(9Z,12Z)/18:2(9Z,12Z)) + [GL0501] DGDG(18:2(9Z,12Z)_18:3(9Z,12Z,15Z))  (chloroplastMembrane)
   Genes: LOC104415260

98. galactolipid galactosyltransferase (SFR_h94), EC 2.4.1.184
   [GL0501] MGDG(18:2(9Z,12Z)/18:2(9Z,12Z)) + [GL0501] MGDG(18:3(9Z,12Z,15Z)/18:3(9Z,12Z,15Z)) -> [GL0201] DG(18:2(9Z,12Z)/18:2(9Z,12Z)) + [GL0501] DGDG(18:3(9Z,12Z,15Z)/18:3(9Z,12Z,15Z))  (chloroplastMembrane)
   Genes: LOC104415260

99. galactolipid galactosyltransferase (SFR_h95), EC 2.4.1.184
   [GL0501] MGDG(18:2(9Z,12Z)/18:2(9Z,12Z)) + [GL0501] MGDG(18:3(9Z,12Z,15Z)/16:2(7Z,10Z)), prokaryotic -> [GL0201] DG(18:2(9Z,12Z)/18:2(9Z,12Z)) + [GL0501] DGDG(18:3(9Z,12Z,15Z)/16:2(7Z,10Z)), prokaryotic  (chloroplastMembrane)
   Genes: LOC104415260

100. galactolipid galactosyltransferase (SFR_h96), EC 2.4.1.184
   [GL0501] MGDG(18:2(9Z,12Z)/18:2(9Z,12Z)) + [GL0501] MGDG(18:3(9Z,12Z,15Z)/16:3(7Z,10Z,13Z)), prokaryotic -> [GL0201] DG(18:2(9Z,12Z)/18:2(9Z,12Z)) + [GL0501] DGDG(18:3(9Z,12Z,15Z)/16:3(7Z,10Z,13Z)), prokaryotic  (chloroplastMembrane)
   Genes: LOC104415260

101. galactolipid galactosyltransferase (SFR_h97), EC 2.4.1.184
   [GL0501] MGDG(18:2(9Z,12Z)/18:2(9Z,12Z)) + [GL0501] MGDG(18:2(9Z,12Z)_18:3(9Z,12Z,15Z)) -> [GL0201] DG(18:2(9Z,12Z)_18:3(9Z,12Z,15Z)) + [GL0501] DGDG(18:2(9Z,12Z)/18:2(9Z,12Z))  (chloroplastMembrane)
   Genes: LOC104415260

102. galactolipid galactosyltransferase (SFR_h98), EC 2.4.1.184
   [GL0501] MGDG(18:2(9Z,12Z)/18:2(9Z,12Z)) + [GL0501] MGDG(18:3(9Z,12Z,15Z)/18:3(9Z,12Z,15Z)) -> [GL0201] DG(18:3(9Z,12Z,15Z)/18:3(9Z,12Z,15Z)) + [GL0501] DGDG(18:2(9Z,12Z)/18:2(9Z,12Z))  (chloroplastMembrane)
   Genes: LOC104415260